# Fatty acid metabolism - Helicobacter pylori 51
KEGG pathway hpd01212
Organism: Helicobacter pylori 51 (Prokaryotes > Bacteria > Campylobacterota > Helicobacter)
Genes are placed on KEGG's reference pathway by orthology. The organism may not use every step.
Class: Pathway map

Fatty acid biosynthesis, elongation (module M00083, complete in this genome):
Step 1: Acetyl-[acyl-carrier protein] + Malonyl-[acyl-carrier protein] => Acetoacetyl-[acp]. Acetyl-[acyl-carrier protein] + Malonyl-[acyl-carrier protein] <=> Acetoacetyl-[acp] + CO2 + Acyl-carrier protein (R04355, EC 2.3.1.179). Catalysed by 3-oxoacyl-[acyl-carrier-protein] synthase II: fabB (KHP_0761).
Step 2: Acetoacetyl-[acp] => (3R)-3-Hydroxybutanoyl-[acyl-carrier protein]. (3R)-3-Hydroxybutanoyl-[acyl-carrier protein] + NADP+ <=> Acetoacetyl-[acp] + NADPH + H+ (R04533, EC 1.1.1.100). Catalysed by 3-oxoacyl-[acyl-carrier protein] reductase: fabG (KHP_0757).
Step 3: (3R)-3-Hydroxybutanoyl-[acyl-carrier protein] => But-2-enoyl-[acyl-carrier protein]. (3R)-3-Hydroxybutanoyl-[acyl-carrier protein] <=> But-2-enoyl-[acyl-carrier protein] + H2O (R04428, EC 4.2.1.59). Catalysed by 3-hydroxyacyl-[acyl-carrier-protein] dehydratase: fabZ (KHP_0027).
Step 4: But-2-enoyl-[acyl-carrier protein] => Butyryl-[acp]. Butyryl-[acp] + NAD+ <=> But-2-enoyl-[acyl-carrier protein] + NADH + H+ (R04429, EC 1.3.1.9). Catalysed by enoyl-[acyl-carrier protein] reductase I: fabI (KHP_0194). Alternatively: Butyryl-[acp] + NADP+ <=> But-2-enoyl-[acyl-carrier protein] + NADPH + H+ (R04430, EC 1.3.1.10). Catalysed by enoyl-[acyl-carrier protein] reductase I: fabI.
Step 5: Butyryl-[acp] + Malonyl-[acyl-carrier protein] => 3-Oxohexanoyl-[acp]. Butyryl-[acp] + Malonyl-[acyl-carrier protein] <=> 3-Oxohexanoyl-[acp] + CO2 + Acyl-carrier protein (R04952, EC 2.3.1.179). Catalysed by 3-oxoacyl-[acyl-carrier-protein] synthase II: fabB.
Step 6: 3-Oxohexanoyl-[acp] => (3R)-3-Hydroxyhexanoyl-[acyl-carrier protein]. (3R)-3-Hydroxyhexanoyl-[acyl-carrier protein] + NADP+ <=> 3-Oxohexanoyl-[acp] + NADPH + H+ (R04953, EC 1.1.1.100). Catalysed by 3-oxoacyl-[acyl-carrier protein] reductase: fabG.
Step 7: (3R)-3-Hydroxyhexanoyl-[acyl-carrier protein] => trans-Hex-2-enoyl-[acp]. (3R)-3-Hydroxyhexanoyl-[acyl-carrier protein] <=> trans-Hex-2-enoyl-[acp] + H2O (R04954, EC 4.2.1.59). Catalysed by 3-hydroxyacyl-[acyl-carrier-protein] dehydratase: fabZ.
Step 8: trans-Hex-2-enoyl-[acp] => Hexanoyl-[acp]. Hexanoyl-[acp] + NAD+ <=> trans-Hex-2-enoyl-[acp] + NADH + H+ (R04955, EC 1.3.1.9). Catalysed by enoyl-[acyl-carrier protein] reductase I: fabI. Alternatively: Hexanoyl-[acp] + NADP+ <=> trans-Hex-2-enoyl-[acp] + NADPH + H+ (R04956, EC 1.3.1.10). Catalysed by enoyl-[acyl-carrier protein] reductase I: fabI.
Step 9: Hexanoyl-[acp] + Malonyl-[acyl-carrier protein] => 3-Oxooctanoyl-[acp]. Hexanoyl-[acp] + Malonyl-[acyl-carrier protein] <=> 3-Oxooctanoyl-[acp] + CO2 + Acyl-carrier protein (R04957, EC 2.3.1.179). Catalysed by 3-oxoacyl-[acyl-carrier-protein] synthase II: fabB.
Step 10: 3-Oxooctanoyl-[acp] => (3R)-3-Hydroxyoctanoyl-[acyl-carrier protein]. (3R)-3-Hydroxyoctanoyl-[acyl-carrier protein] + NADP+ <=> 3-Oxooctanoyl-[acp] + NADPH + H+ (R04536, EC 1.1.1.100). Catalysed by 3-oxoacyl-[acyl-carrier protein] reductase: fabG.
Step 11: (3R)-3-Hydroxyoctanoyl-[acyl-carrier protein] => trans-Oct-2-enoyl-[acp]. (3R)-3-Hydroxyoctanoyl-[acyl-carrier protein] <=> trans-Oct-2-enoyl-[acp] + H2O (R04537, EC 4.2.1.59). Catalysed by 3-hydroxyacyl-[acyl-carrier-protein] dehydratase: fabZ.
Step 12: trans-Oct-2-enoyl-[acp] => Octanoyl-[acp]. Octanoyl-[acp] + NAD+ <=> trans-Oct-2-enoyl-[acp] + NADH + H+ (R04958, EC 1.3.1.9). Catalysed by enoyl-[acyl-carrier protein] reductase I: fabI. Alternatively: Octanoyl-[acp] + NADP+ <=> trans-Oct-2-enoyl-[acp] + NADPH + H+ (R04959, EC 1.3.1.10). Catalysed by enoyl-[acyl-carrier protein] reductase I: fabI.
Step 13: Octanoyl-[acp] + Malonyl-[acyl-carrier protein] => 3-Oxodecanoyl-[acp]. Octanoyl-[acp] + Malonyl-[acyl-carrier protein] <=> 3-Oxodecanoyl-[acp] + CO2 + Acyl-carrier protein (R04960, EC 2.3.1.179). Catalysed by 3-oxoacyl-[acyl-carrier-protein] synthase II: fabB.
Step 14: 3-Oxodecanoyl-[acp] => (3R)-3-Hydroxydecanoyl-[acyl-carrier protein]. (3R)-3-Hydroxydecanoyl-[acyl-carrier protein] + NADP+ <=> 3-Oxodecanoyl-[acp] + NADPH (R04534, EC 1.1.1.100). Catalysed by 3-oxoacyl-[acyl-carrier protein] reductase: fabG.
Step 15: (3R)-3-Hydroxydecanoyl-[acyl-carrier protein] => trans-Dec-2-enoyl-[acp]. (3R)-3-Hydroxydecanoyl-[acyl-carrier protein] <=> trans-Dec-2-enoyl-[acp] + H2O (R04535, EC 4.2.1.59). Catalysed by 3-hydroxyacyl-[acyl-carrier-protein] dehydratase: fabZ.
Step 16: trans-Dec-2-enoyl-[acp] => Decanoyl-[acp]. Decanoyl-[acp] + NAD+ <=> trans-Dec-2-enoyl-[acp] + NADH + H+ (R04961, EC 1.3.1.9). Catalysed by enoyl-[acyl-carrier protein] reductase I: fabI. Alternatively: Decanoyl-[acp] + NADP+ <=> trans-Dec-2-enoyl-[acp] + NADPH + H+ (R04962, EC 1.3.1.10). Catalysed by enoyl-[acyl-carrier protein] reductase I: fabI.
Step 17: Decanoyl-[acp] + Malonyl-[acyl-carrier protein] => 3-Oxododecanoyl-[acp]. Decanoyl-[acp] + Malonyl-[acyl-carrier protein] <=> 3-Oxododecanoyl-[acp] + CO2 + Acyl-carrier protein (R04963, EC 2.3.1.179). Catalysed by 3-oxoacyl-[acyl-carrier-protein] synthase II: fabB.
Step 18: 3-Oxododecanoyl-[acp] => (3R)-3-Hydroxydodecanoyl-[acyl-carrier protein]. (3R)-3-Hydroxydodecanoyl-[acyl-carrier protein] + NADP+ <=> 3-Oxododecanoyl-[acp] + NADPH + H+ (R04964, EC 1.1.1.100). Catalysed by 3-oxoacyl-[acyl-carrier protein] reductase: fabG.
Step 19: (3R)-3-Hydroxydodecanoyl-[acyl-carrier protein] => trans-Dodec-2-enoyl-[acp]. (3R)-3-Hydroxydodecanoyl-[acyl-carrier protein] <=> trans-Dodec-2-enoyl-[acp] + H2O (R04965, EC 4.2.1.59). Catalysed by 3-hydroxyacyl-[acyl-carrier-protein] dehydratase: fabZ.
Step 20: trans-Dodec-2-enoyl-[acp] => Dodecanoyl-[acyl-carrier protein]. Dodecanoyl-[acyl-carrier protein] + NAD+ <=> trans-Dodec-2-enoyl-[acp] + NADH + H+ (R04724, EC 1.3.1.9). Catalysed by enoyl-[acyl-carrier protein] reductase I: fabI. Alternatively: Dodecanoyl-[acyl-carrier protein] + NADP+ <=> trans-Dodec-2-enoyl-[acp] + NADPH + H+ (R04725, EC 1.3.1.10). Catalysed by enoyl-[acyl-carrier protein] reductase I: fabI.
Step 21: Dodecanoyl-[acyl-carrier protein] + Malonyl-[acyl-carrier protein] => 3-Oxotetradecanoyl-[acp]. Dodecanoyl-[acyl-carrier protein] + Malonyl-[acyl-carrier protein] <=> 3-Oxotetradecanoyl-[acp] + CO2 + Acyl-carrier protein (R04726, EC 2.3.1.179). Catalysed by 3-oxoacyl-[acyl-carrier-protein] synthase II: fabB.
Step 22: 3-Oxotetradecanoyl-[acp] => (3R)-3-Hydroxytetradecanoyl-[acyl-carrier protein]. (3R)-3-Hydroxytetradecanoyl-[acyl-carrier protein] + NADP+ <=> 3-Oxotetradecanoyl-[acp] + NADPH + H+ (R04566, EC 1.1.1.100). Catalysed by 3-oxoacyl-[acyl-carrier protein] reductase: fabG.
Step 23: (3R)-3-Hydroxytetradecanoyl-[acyl-carrier protein] => trans-Tetradec-2-enoyl-[acp]. (3R)-3-Hydroxytetradecanoyl-[acyl-carrier protein] <=> trans-Tetradec-2-enoyl-[acp] + H2O (R04568, EC 4.2.1.59). Catalysed by 3-hydroxyacyl-[acyl-carrier-protein] dehydratase: fabZ.
Step 24: trans-Tetradec-2-enoyl-[acp] => Tetradecanoyl-[acp]. Tetradecanoyl-[acp] + NAD+ <=> trans-Tetradec-2-enoyl-[acp] + NADH + H+ (R04966, EC 1.3.1.9). Catalysed by enoyl-[acyl-carrier protein] reductase I: fabI. Alternatively: Tetradecanoyl-[acp] + NADP+ <=> trans-Tetradec-2-enoyl-[acp] + NADPH + H+ (R04967, EC 1.3.1.10). Catalysed by enoyl-[acyl-carrier protein] reductase I: fabI.
Step 25: Tetradecanoyl-[acp] + Malonyl-[acyl-carrier protein] => 3-Oxohexadecanoyl-[acp]. Tetradecanoyl-[acp] + Malonyl-[acyl-carrier protein] <=> 3-Oxohexadecanoyl-[acp] + CO2 + Acyl-carrier protein (R04968, EC 2.3.1.179). Catalysed by 3-oxoacyl-[acyl-carrier-protein] synthase II: fabB.
Step 26: 3-Oxohexadecanoyl-[acp] => (3R)-3-Hydroxypalmitoyl-[acyl-carrier protein]. (3R)-3-Hydroxypalmitoyl-[acyl-carrier protein] + NADP+ <=> 3-Oxohexadecanoyl-[acp] + NADPH + H+ (R04543, EC 1.1.1.100). Catalysed by 3-oxoacyl-[acyl-carrier protein] reductase: fabG.
Step 27: (3R)-3-Hydroxypalmitoyl-[acyl-carrier protein] => trans-Hexadec-2-enoyl-[acp]. (3R)-3-Hydroxypalmitoyl-[acyl-carrier protein] <=> trans-Hexadec-2-enoyl-[acp] + H2O (R04544, EC 4.2.1.59). Catalysed by 3-hydroxyacyl-[acyl-carrier-protein] dehydratase: fabZ.
Step 28: trans-Hexadec-2-enoyl-[acp] => Hexadecanoyl-[acp]. Hexadecanoyl-[acp] + NAD+ <=> trans-Hexadec-2-enoyl-[acp] + NADH + H+ (R04969, EC 1.3.1.9). Catalysed by enoyl-[acyl-carrier protein] reductase I: fabI. Alternatively: Hexadecanoyl-[acp] + NADP+ <=> trans-Hexadec-2-enoyl-[acp] + NADPH + H+ (R04970, EC 1.3.1.10). Catalysed by enoyl-[acyl-carrier protein] reductase I: fabI.

Fatty acid biosynthesis, initiation (module M00082, complete in this genome):
Step 1: Acetyl-CoA => Malonyl-CoA. ATP + Acetyl-CoA + HCO3- <=> ADP + Orthophosphate + Malonyl-CoA (R00742, EC 6.4.1.2). Catalysed by acetyl-CoA carboxylase, biotin carboxylase subunit: accC (KHP_0986); acetyl-CoA carboxylase carboxyl transferase subunit alpha: accA (KHP_0762); acetyl-CoA carboxylase carboxyl transferase subunit beta: accD (KHP_0888); acetyl-CoA carboxylase biotin carboxyl carrier protein: accB (KHP_0985).
Step 2: Malonyl-CoA => Malonyl-[acyl-carrier protein]. Malonyl-CoA + Acyl-carrier protein <=> CoA + Malonyl-[acyl-carrier protein] (R01626, EC 2.3.1.39). Catalysed by [acyl-carrier-protein] S-malonyltransferase: fabD (KHP_0094).
Step 3: From the substrate of step 1: Acetyl-CoA => Acetyl-[acyl-carrier protein]. Reaction R01624. No gene is listed for this step.
Step 4: Acetyl-[acyl-carrier protein] + Malonyl-[acyl-carrier protein] => Acetoacetyl-[acp]. Reaction R04355 (fabB), as in step 1 of module M00083.
Alternative to steps 3-4: Acetyl-CoA + Malonyl-[acyl-carrier protein] => Acetoacetyl-[acp]. Acetyl-CoA + Malonyl-[acyl-carrier protein] <=> Acetoacetyl-[acp] + CoA + CO2 (R10707, EC 2.3.1.180). Catalysed by 3-oxoacyl-[acyl-carrier-protein] synthase III: fabH (KHP_0201).

Further reactions:
3-Oxohexanoyl-CoA <=> Butanoyl-CoA + Acetyl-CoA. Acetyl-CoA + Butanoyl-CoA <=> CoA + 3-Oxohexanoyl-CoA (R01177, EC 2.3.1.9). Catalysed by acetyl-CoA C-acetyltransferase: fadA (KHP_0632).
Acetoacetyl-CoA <=> Acetyl-CoA. 2 Acetyl-CoA <=> CoA + Acetoacetyl-CoA (R00238, EC 2.3.1.9). Catalysed by acetyl-CoA C-acetyltransferase: fadA.
Hexadecanoyl-[acp] => 3-Oxostearoyl-[acp]. Hexadecanoyl-[acp] + Malonyl-[acyl-carrier protein] <=> 3-Oxostearoyl-[acp] + Acyl-carrier protein + CO2 (R07762, EC 2.3.1.179). Catalysed by 3-oxoacyl-[acyl-carrier-protein] synthase II: fabB.
3-Oxostearoyl-[acp] => (3R)-3-Hydroxyoctadecanoyl-[acyl-carrier protein]. 3-Oxostearoyl-[acp] + NADPH + H+ <=> (3R)-3-Hydroxyoctadecanoyl-[acyl-carrier protein] + NADP+ (R07763, EC 1.1.1.100). Catalysed by 3-oxoacyl-[acyl-carrier protein] reductase: fabG.
(3R)-3-Hydroxyoctadecanoyl-[acyl-carrier protein] => (2E)-Octadecenoyl-[acp]. (3R)-3-Hydroxyoctadecanoyl-[acyl-carrier protein] <=> (2E)-Octadecenoyl-[acp] + H2O (R07764, EC 2.3.1.-, 4.2.1.-). Catalysed by 3-hydroxyacyl-[acyl-carrier-protein] dehydratase: fabZ.
(2E)-Octadecenoyl-[acp] => Octadecanoyl-[acyl-carrier protein]. (2E)-Octadecenoyl-[acp] + NADH + H+ <=> Octadecanoyl-[acyl-carrier protein] + NAD+ (R07765, EC 1.3.1.9). Catalysed by enoyl-[acyl-carrier protein] reductase I: fabI.

Modules complete in this genome:
Fatty acid biosynthesis, initiation (M00082)
Fatty acid biosynthesis, elongation (M00083)
